SRR9222101.asm1 (Gibbons-Lab/2021_microbiome_course_data): Transport, Outer Membrane Porin
Organism: an organism or community that the file does not name
46 reactions and 1 gene.
The model file names no subsystems; reactions are grouped by the subsystem or pathway that their identifiers have in BiGG, VMH, KEGG or MetaCyc, so a group may be only a fragment of its pathway.

1. N-Acetyl-D-glucosamine transport via diffusion (extracellular to periplasm)
   N-Acetyl-D-glucosamine [extracellular space] ⇌ N-Acetyl-D-glucosamine [periplasm]
   MetaNetX MNXR95252

2. N-acetylmuramate transport via diffusion (extracellular to periplasm)
   N-Acetylmuramate [extracellular space] → N-Acetylmuramate [periplasm]
   MetaNetX MNXR95279

3. Adenine transport via diffusion (extracellular to periplasm)
   Adenine [extracellular space] ⇌ Adenine [periplasm]
   MetaNetX MNXR95445

4. AEP transport via diffusion extracellular to periplasm
   2-Aminoethylphosphonate [extracellular space] ⇌ 2-Aminoethylphosphonate [periplasm]
   MetaNetX MNXR95499

5. L-alanine transport via diffusion (extracellular to periplasm)
   L-Alanine [extracellular space] ⇌ L-Alanine [periplasm]
   MetaNetX MNXR95706

6. GlcNAc-anhMurNAc transport via diffusion (extracellular to periplasm)
   N-Acetyl-D-glucosamine(anhydrous)N-Acetylmuramic acid [extracellular space] ⇌ N-Acetyl-D-glucosamine(anhydrous)N-Acetylmuramic acid [periplasm]
   MetaNetX MNXR95839

7. Arbutin transport via diffusion (extracellular to periplasm)
   Arbutin [extracellular space] → Arbutin [periplasm]
   Rhea 35023, 35024; MetaNetX MNXR95933

8. L-arginine transport via diffusion (extracellular to periplasm)
   L-Arginine [extracellular space] ⇌ L-Arginine [periplasm]
   Rhea 32143, 32144; MetaNetX MNXR95951

9. L-asparagine transport via diffusion (extracellular to periplasm)
   L-Asparagine [extracellular space] ⇌ L-Asparagine [periplasm]
   MetaNetX MNXR96069

10. Cadmium (Cd+2) transport via diffusion (extracellular to periplasm)
   Cadmium [extracellular space] ⇌ Cadmium [periplasm]
   Rhea 28707, 28708; MetaNetX MNXR96499

11. Choline transport via diffusion (extracellular to periplasm)
   Choline [extracellular space] ⇌ Choline [periplasm]
   Rhea 32751, 32752; MetaNetX MNXR96693

12. Chitobiose transport via diffusion (extracellular to periplasm)
   N,N'-diacetylchitobiose [extracellular space] ⇌ N,N'-diacetylchitobiose [periplasm]
   MetaNetX MNXR138171

13. CO2 transport via diffusion (extracellular to periplasm)
   CO2 [extracellular space] ⇌ CO2 [periplasm]
   Genes: none (spontaneous)
   MetaNetX MNXR96810

14. Iron (II) transport via diffusion (extracellular to periplasm)
   Fe2+ [extracellular space] ⇌ Fe2+ [periplasm]
   Genes: k141_77_402
   Rhea 28486, 28487; MetaNetX MNXR99505

15. D-fructose transport via diffusion (extracellular to periplasm)
   D-Fructose [extracellular space] ⇌ D-Fructose [periplasm]
   MetaNetX MNXR99663

16. D Galactosamine transport transport via diffusion extracellular to periplasm
   D Galactosamine C6H13NO5 [extracellular space] ⇌ D Galactosamine C6H13NO5 [periplasm]
   MetaNetX MNXR99933

17. L-glutamine transport via diffusion (extracellular to periplasm)
   L-Glutamine [extracellular space] ⇌ L-Glutamine [periplasm]
   MetaNetX MNXR100259

18. Glycine betaine transport via diffusion (extracellular to periplasm)
   Glycine betaine [extracellular space] ⇌ Glycine betaine [periplasm]
   Rhea 28943, 28944; MetaNetX MNXR100317

19. Hydrogen peroxide transport via diffusion (external)
   Hydrogen peroxide [extracellular space] ⇌ Hydrogen peroxide [periplasm]
   Genes: none (spontaneous)
   MetaNetX MNXR98640

20. H2O transport via diffusion (extracellular to periplasm)
   H2O [extracellular space] ⇌ H2O [periplasm]
   Genes: none (spontaneous)
   Rhea 29667, 29668; MetaNetX MNXR98641

21. L-isoleucine transport via diffusion (extracellular to periplasm)
   L-Isoleucine [extracellular space] ⇌ L-Isoleucine [periplasm]
   MetaNetX MNXR100824

22. L-alanyl-L-glutamate transport via diffusion (extracellular to periplasm)
   L-alanine-L-glutamate [extracellular space] ⇌ L-alanine-L-glutamate [periplasm]
   Rhea 35135, 35136; MetaNetX MNXR101005

23. L-lysine transport via diffusion (extracellular to periplasm)
   L-Lysine [extracellular space] ⇌ L-Lysine [periplasm]
   MetaNetX MNXR101269

24. D-methionine transport via diffusion (extracellular to periplasm)
   D-Methionine [extracellular space] ⇌ D-Methionine [periplasm]
   Rhea 34911, 34912; MetaNetX MNXR101473

25. L-methionine transport via diffusion (extracellular to periplasm)
   L-Methionine [extracellular space] ⇌ L-Methionine [periplasm]
   MetaNetX MNXR101493

26. Magnesium (Mg+2) transport via diffusion (extracellular to periplasm)
   Magnesium [extracellular space] ⇌ Magnesium [periplasm]
   Rhea 29827, 29828; MetaNetX MNXR101507

27. Nitrious oxide transport via diffusion (extracellular to periplasm)
   Nitrous oxide [extracellular space] ⇌ Nitrous oxide [periplasm]
   MetaNetX MNXR101797

28. Ammonia transport via diffusion (extracellular to periplasm)
   Ammonium [extracellular space] ⇌ Ammonium [periplasm]
   Genes: none (spontaneous)
   Rhea 28747, 28748; MetaNetX MNXR101950

29. Nickel transport via diffusion (extracellular to periplasm)
   Nickel [extracellular space] ⇌ Nickel [periplasm]
   Rhea 29831, 29832; MetaNetX MNXR101958

30. Oxygen transport via diffusion (extracellular to periplasm)
   O2 [extracellular space] ⇌ O2 [periplasm]
   Genes: none (spontaneous)
   MetaNetX MNXR102090

31. Ornithine transport via diffusion (extracellular to periplasm)
   Ornithine [extracellular space] ⇌ Ornithine [periplasm]
   MetaNetX MNXR102223

32. Phenethylacetaldehyde transport via diffusion (extracellular to periplasm)
   Phenylacetaldehyde [extracellular space] ⇌ Phenylacetaldehyde [periplasm]
   MetaNetX MNXR102312

33. Phenethylamine transport via diffusion (extracellular to periplasm)
   Phenethylamine [extracellular space] ⇌ Phenethylamine [periplasm]
   Rhea 29743, 29744; MetaNetX MNXR102462

34. L-Prolinylglycine transport via diffusion (extracellular to periplasm)
   L-Prolinylglycine [extracellular space] ⇌ L-Prolinylglycine [periplasm]
   MetaNetX MNXR103191

35. Putrescine transport via diffusion (extracellular to periplasm)
   Putrescine [extracellular space] ⇌ Putrescine [periplasm]
   MetaNetX MNXR103339

36. Ribose transport via diffusion (extracellular to periplasm)
   D-Ribose [extracellular space] ⇌ D-Ribose [periplasm]
   MetaNetX MNXR104036

37. Selenate transport via diffusion (extracellular to periplasm)
   Selenate [extracellular space] ⇌ Selenate [periplasm]
   Rhea 34887, 34888; MetaNetX MNXR104327

38. L-serine transport via diffusion (extracellular to periplasm)
   L-Serine [extracellular space] ⇌ L-Serine [periplasm]
   Rhea 35031, 35032; MetaNetX MNXR104354

39. Sucrose transport transport via diffusion (extracellular to periplasm)
   Sucrose [extracellular space] ⇌ Sucrose [periplasm]
   MetaNetX MNXR104641

40. D Tagatose transport via diffusion extracellular to periplasm
   D-Tagatose [extracellular space] ⇌ D-Tagatose [periplasm]
   MetaNetX MNXR104707

41. Tetrathionate transport via diffusion extracellular to periplasm
   Tetrathionate [extracellular space] ⇌ Tetrathionate [periplasm]
   MetaNetX MNXR104796

42. L-threonine transport via diffusion (extracellular to periplasm)
   L-Threonine [extracellular space] ⇌ L-Threonine [periplasm]
   Rhea 35019, 35020; MetaNetX MNXR104852

43. Trehalose transport via diffusion (extracellular to periplasm)
   Trehalose [extracellular space] ⇌ Trehalose [periplasm]
   Rhea 17629, 17630; MetaNetX MNXR104933

44. Uracil transport via diffusion (extracellular to periplasm)
   Uracil [extracellular space] ⇌ Uracil [periplasm]
   Rhea 27318, 27319; MetaNetX MNXR105147

45. L-valine transport via diffusion (extracellular to periplasm)
   L-Valine [extracellular space] ⇌ L-Valine [periplasm]
   Rhea 29703, 29704; MetaNetX MNXR105190

46. Xanthine transport via diffusion (extracellular to periplasm)
   Xanthine [extracellular space] ⇌ Xanthine [periplasm]
   MetaNetX MNXR105226